Cardiolipin Biosynthesis CL(8:0/14:0/17:0/19:0) (SMP0308933)

Organism: Mus musculus
Category: Metabolite Pathway / Metabolic

Reactions among these elements
1. Dihydroxyacetone phosphate + NADH => Glycerol 3-phosphate + NAD; catalyst: Glycerol-3-phosphate dehydrogenase [NAD(+)], cytoplasmic (Gpd1)
2. Octanoyl-CoA + Glycerol 3-phosphate => Coenzyme A + LysoPA(8:0/0:0); catalyst: Glycerol-3-phosphate acyltransferase (Gpam)
3. LysoPA(8:0/0:0) + Tetradecanoyl-CoA  => Coenzyme A + PA(8:0/14:0); catalyst: 1-Acyl-sn-glycerol-3-phosphate acyltransferase epsilon

Proteins
Glycerol-3-phosphate dehydrogenase [NAD(+)], cytoplasmic (Gpd1, P13707); Glycerol-3-phosphate dehydrogenase [NAD(+)], cytoplasmic (Gpd1, Q5DTS5); 1-Acyl-sn-glycerol-3-phosphate acyltransferase epsilon (Agpat5, Q9D1E8); 1-acyl-sn-glycerol-3-phosphate acyltransferase epsilon (Agpat5, Q8CGN6); Phosphatidate cytidylyltransferase 2 (Cds2, Q99L43); Phosphatidate cytidylyltransferase 2 (Cds2, Q6NSU1); CDP-diacylglycerol--glycerol-3-phosphate 3-phosphatidyltransferase, mitochondrial (Pgs1, Q8BHF7); CDP-diacylglycerol--glycerol-3-phosphate 3-phosphatidyltransferase, mitochondrial (Pgs1, Q8R4R7); Phosphatidylglycerophosphatase and protein-tyrosine phosphatase 1 (Ptpmt1, Q66GT5); Phosphatidylglycerophosphatase and protein-tyrosine phosphatase 1 (Ptpmt1, Q9D622); Glycerol-3-phosphate acyltransferase; Cardiolipin synthase

Genes in the diagram
Gpam, Crls1

Metabolites
Coenzyme A; Cytidine monophosphate; Cytidine triphosphate; Dihydroxyacetone phosphate; Glycerol 3-phosphate; Hydrogen Ion; LysoPA(8:0/0:0); NAD; NADH; Octanoyl-CoA; PA(8:0/14:0); PG(16:0/16:0); Phosphate; Pyrophosphate; Tetradecanoyl-CoA ; Water

Summary
Cardiolipin (CL) is an important component of the inner mitochondrial membrane where it constitutes about 20% of the total lipid composition. It is essential for the optimal function of numerous enzymes that are involved in mitochondrial energy metabolism (Wikipedia). Cardiolipin biosynthesis occurs mainly in the mitochondria, but there also exists an alternative synthesis route for CDP-diacylglycerol that takes place in the endoplasmic reticulum. This second route may supplement this pathway. All membrane-localized enzymes are coloured dark green in the image. First, dihydroxyacetone phosphate (or glycerone phosphate) from glycolysis is used by the cytosolic enzyme glycerol-3-phosphate dehydrogenase [NAD(+)] to synthesize sn-glycerol 3-phosphate. Second, the mitochondrial outer membrane enzyme glycerol-3-phosphate acyltransferase esterifies an acyl-group to the sn-1 position of sn-glycerol 3-phosphate to form 1-acyl-sn-glycerol 3-phosphate (lysophosphatidic acid or LPA). Third, the enzyme 1-acyl-sn-glycerol-3-phosphate acyltransferase converts LPA into phosphatidic acid (PA or 1,2-diacyl-sn-glycerol 3-phosphate) by esterifying an acyl-group to the sn-2 position of the glycerol backbone. PA is then transferred to the inner mitochondrial membrane to continue cardiolipin synthesis. Fourth, magnesium-dependent phosphatidate cytidylyltransferase catalyzes the conversion of PA into CDP-diacylglycerol. Fifth, CDP-diacylglycerol--glycerol-3-phosphate 3-phosphatidyltransferase synthesizes phosphatidylglycerophosphate (PGP). Sixth, phosphatidylglycerophosphatase and protein-tyrosine phosphatase dephosphorylates PGP to form phosphatidylglycerol (PG). Last, cardiolipin synthase catalyzes the synthesis of cardiolipin by transferring a phosphatidyl group from a second CDP-diacylglycerol to PG. It requires a divalent metal cation cofactor.

References
PMID 3027100, PMID 3755721, PMID 3015943, PMID 1721057, PMID 16682971, PMID 16141072